One subsystem of Lactobacillus rhamnosus strain AMC143 (Tjmoutinho/Lactobacillus), a genome-scale metabolic model of Lacticaseibacillus rhamnosus: 12 reactions and 15 genes.
The model file names no subsystems; reactions are grouped by the subsystem or pathway that their identifiers have in BiGG, VMH, KEGG or MetaCyc, so a group may be only a fragment of its pathway.

1. ATP:alpha-D-glucose-1-phosphate adenylyltransferase, EC 2.7.7.27
   ATP + Glucose-1-phosphate <-> PPi + ADPglucose  (cytosol)
   Genes: 47715_._245_._peg_._847 and 47715_._245_._peg_._848

2. alpha,alpha-Trehalose:orthophosphate beta-D-glucosyltransferase, EC 2.4.1.64
   Phosphate + TRHL <-> D-Glucose + beta-D-Glucose 1-phosphate  (cytosol)
   Genes: 47715_._245_._peg_._2329

3. Maltose:phosphate 1-beta-D-glucosyltransferase, EC 2.4.1.8
   Phosphate + Maltose <-> D-Glucose + beta-D-Glucose 1-phosphate  (cytosol)
   Genes: 47715_._245_._peg_._2329

4. alpha,alpha-Trehalose-6-phosphate phosphoglucohydrolase, EC 3.2.1.122, 3.2.1.93
   H2O + Trehalose 6-phosphate <-> D-Glucose + D-glucose-6-phosphate  (cytosol)
   Genes: 47715_._245_._peg_._3222

5. Maltodextrin glucosidase (maltotriose), EC 2.4.1.8, 3.2.1.20
   H2O + Amylotriose <-> D-Glucose + Maltose  (cytosol)
   Genes: 47715_._245_._peg_._3006 or 47715_._245_._peg_._3007

6. alpha,alpha-Trehalose glucohydrolase, EC 3.2.1.28
   H2O + TRHL <-> 2 D-Glucose  (cytosol)
   Genes: 47715_._245_._peg_._664

7. maltose glucohydrolase, EC 3.2.1.20
   H2O + Maltose -> 2 D-Glucose  (cytosol)
   Genes: (47715_._245_._peg_._3006 or 47715_._245_._peg_._3007) or (47715_._245_._peg_._2983 or 47715_._245_._peg_._2985)

8. beta-D-Glucose 1-phosphate 1,6-phosphomutase, EC 5.4.2.6
   beta-D-Glucose 1-phosphate <-> beta-D-Glucose 6-phosphate  (cytosol)
   Genes: 47715_._245_._peg_._2330 or 47715_._245_._peg_._2330

9. cellobiose glucohydrolase, EC 3.2.1.21
   H2O + CELB -> 2 beta-D-Glucose  (cytosol)
   Genes: 47715_._245_._peg_._1655 or 47715_._245_._peg_._1656 or 47715_._245_._peg_._2767

10. 3-phospho-D-glyceroyl-phosphate:alpha-D-glucose-1-phosphate 6-phosphotransferase, EC 2.7.1.106
   H+ + Glucose-1-phosphate + 1,3-Bisphospho-D-glycerate <-> 3-Phosphoglycerate + alpha-D-glucose-1,6-biphosphate  (cytosol)
   Genes: 47715_._245_._peg_._1709

11. Maltose-6'-phosphate 6-phosphoglucohydrolase, EC 3.2.1.122
   H2O + maltose-6-phosphate -> D-Glucose + D-glucose-6-phosphate  (cytosol)
   Genes: 47715_._245_._peg_._3034

12. cellobiose glucohydrolase, EC 3.2.1.21, 3.2.1.74
   H2O + CELB -> 2 D-Glucose  (cytosol)
   Genes: 47715_._245_._peg_._1655 or 47715_._245_._peg_._1656 or 47715_._245_._peg_._2767

Genes: 47715_._245_._peg_._3006, 47715_._245_._peg_._3007, 47715_._245_._peg_._2983, 47715_._245_._peg_._2985, 47715_._245_._peg_._847, 47715_._245_._peg_._848, 47715_._245_._peg_._2329, 47715_._245_._peg_._1655, 47715_._245_._peg_._1656, 47715_._245_._peg_._2767, 47715_._245_._peg_._1709, 47715_._245_._peg_._2330, 47715_._245_._peg_._3222, 47715_._245_._peg_._3034, 47715_._245_._peg_._664

Subsystem: Starch and sucrose metabolism